Pathway: Metabolic pathways - Pelosinus fermentans (part 6 of 7)
KEGG pathway pft01100
Organism: Pelosinus fermentans (Prokaryotes > Bacteria > other Bacillota > Pelosinus)
Genes are placed on KEGG's reference pathway by orthology. The organism may not use every step.

## Further reactions
* 3-Methyl-2-oxobutanoic acid <=> L-Valine. L-Valine + H2O + NAD+ <=> 3-Methyl-2-oxobutanoic acid + Ammonia + NADH + H+ (R01434, EC 1.4.1.9). Catalysed by leucine dehydrogenase: JBW_02682.
* 2-Oxobutanoate <=> Propanoyl-CoA. 2-Oxobutanoate + CoA <=> Propanoyl-CoA + Formate (R06987, EC 2.3.1.54). Catalysed by formate C-acetyltransferase: JBW_04193.
* (S)-3-Methyl-2-oxopentanoic acid <=> L-Isoleucine. L-Isoleucine + NAD+ + H2O <=> (S)-3-Methyl-2-oxopentanoic acid + Ammonia + NADH + H+ (R02196, EC 1.4.1.9). Catalysed by leucine dehydrogenase: JBW_02682.
* alpha-D-Glucose <=> D-Fructose (R00878, EC 5.3.1.5). Catalysed by xylose isomerase: JBW_01327.
* D-Fructose <=> D-Fructose 6-phosphate. ATP + D-Fructose <=> ADP + D-Fructose 6-phosphate (R00760, EC 2.7.1.1). Catalysed by hexokinase: JBW_00035.
* D-Fructose 1-phosphate <=> Glycerone phosphate. D-Fructose 1-phosphate <=> Glycerone phosphate + D-Glyceraldehyde (R02568, EC 4.1.2.13). Catalysed by fructose-bisphosphate aldolase, class II: JBW_00099, JBW_01413, JBW_02515, JBW_02867, JBW_03136, JBW_04347, JBW_04348.
* D-Fructose 1-phosphate <=> D-Fructose 1,6-bisphosphate. ATP + D-Fructose 1-phosphate <=> ADP + D-Fructose 1,6-bisphosphate (R13203, EC 2.7.1.56). Catalysed by 1-phosphofructokinase: JBW_00529.
* D-Mannose <=> D-Mannose 6-phosphate. Protein N(pi)-phospho-L-histidine + D-Mannose <=> Protein histidine + D-Mannose 6-phosphate (R02630, EC 2.7.1.191). Catalysed by mannose PTS system EIIA component: JBW_00212, JBW_00830, JBW_03344, JBW_04325; mannose PTS system EIIAB component: JBW_00213; mannose PTS system EIIC component: JBW_00214, JBW_00832, JBW_03180; mannose PTS system EIID component: JBW_00215, JBW_00833, JBW_04322.
* D-Fructose <=> D-Fructose 1-phosphate. Protein N(pi)-phospho-L-histidine + D-Fructose <=> Protein histidine + D-Fructose 1-phosphate (R03232, EC 2.7.1.202). Catalysed by fructose PTS system EIIA component: JBW_02580, JBW_02581, JBW_03087, JBW_04012, JBW_04351; fructose PTS system EIIB component: JBW_02579, JBW_04350; fructose PTS system EIIBC or EIIC component: JBW_00527, JBW_02578, JBW_04010, JBW_04349.
* alpha-D-Glucose <=> beta-D-Glucose (R01602, EC 5.1.3.3). Catalysed by aldose 1-epimerase: JBW_02640.
* beta-D-Glucose <=> beta-D-Glucose 6-phosphate. ATP + beta-D-Glucose <=> ADP + beta-D-Glucose 6-phosphate (R01600, EC 2.7.1.1). Catalysed by hexokinase: JBW_00035.
* alpha-D-Glucose 6-phosphate <=> alpha-D-Glucose. Protein N(pi)-phospho-L-histidine + D-Glucose <=> Protein histidine + alpha-D-Glucose 6-phosphate (R02738, EC 2.7.1.199). Catalysed by sugar PTS system EIIA component: JBW_01145; glucose PTS system EIICBA or EIICB component: JBW_03535, JBW_03536.
* CTP <=> CMP. CTP + H2O <=> CMP + Diphosphate (R00515, EC 3.6.1.-). Catalysed by nucleoside triphosphate pyrophosphatase: JBW_01727.
* CMP <=> Cytidine. CMP + H2O <=> Cytidine + Orthophosphate (R00511, EC 3.1.3.5). Catalysed by 5'-nucleotidase: JBW_01180; 5'/3'-nucleotidase: JBW_02261.
* Cytidine <=> Uridine. Cytidine + H2O <=> Uridine + Ammonia (R01878, EC 3.5.4.5). Catalysed by cytidine deaminase: JBW_01889, JBW_03769.
* Cytidine <=> Cytosine. Cytidine + Orthophosphate <=> Cytosine + alpha-D-Ribose 1-phosphate (R02296, EC 2.4.2.2). Catalysed by pyrimidine-nucleoside phosphorylase: JBW_03767; purine/pyrimidine-nucleoside phosphorylase: JBW_01112, JBW_03053.
* CMP <=> Cytidine. ATP + Cytidine <=> ADP + CMP (R00513, EC 2.7.1.48). Catalysed by uridine kinase: JBW_02838.
* CMP <=> Cytidine. UTP + Cytidine <=> UDP + CMP (R00516). Catalysed by uridine kinase: JBW_02838.
* CMP <=> Cytidine. GTP + Cytidine <=> GDP + CMP (R00517, EC 2.7.1.48). Catalysed by uridine kinase: JBW_02838.
* CMP <=> Cytidine. dATP + Cytidine <=> dADP + CMP (R01548). Catalysed by uridine kinase: JBW_02838.
* CMP <=> Cytidine. dGTP + Cytidine <=> dGDP + CMP (R02091). Catalysed by uridine kinase: JBW_02838.
* CMP <=> Cytidine. dCTP + Cytidine <=> dCDP + CMP (R02371). Catalysed by uridine kinase: JBW_02838.
* CMP <=> Cytidine. dUTP + Cytidine <=> dUDP + CMP (R02372). Catalysed by uridine kinase: JBW_02838.
* CDP <=> CMP. ATP + CMP <=> ADP + CDP (R00512, EC 2.7.4.25). Catalysed by CMP/dCMP kinase: JBW_02388.
* dUDP <=> dUMP. ATP + dUMP <=> ADP + dUDP (R02098, EC 2.7.4.9). Catalysed by dTMP kinase: JBW_00483.
* dUMP <=> dCMP. dCMP + H2O <=> dUMP + Ammonia (R01663, EC 3.5.4.12). Catalysed by dCMP deaminase: JBW_00561.
* dUTP <=> UTP. UTP + Formate <=> dUTP + CO2 + H2O (R11635, EC 1.1.98.6). Catalysed by ribonucleoside-triphosphate reductase (formate): JBW_01131, JBW_02048.
* CTP <=> dCTP. CTP + Formate <=> dCTP + CO2 + H2O (R11636, EC 1.1.98.6). Catalysed by ribonucleoside-triphosphate reductase (formate): JBW_01131, JBW_02048.
* L-Lysine <=> (3S)-3,6-Diaminohexanoate (R00461, EC 5.4.3.2). Catalysed by lysine 2,3-aminomutase: JBW_02720.
* (3S)-3,6-Diaminohexanoate <=> (3S,5S)-3,5-Diaminohexanoate (R03275, EC 5.4.3.3). Catalysed by beta-lysine 5,6-aminomutase alpha subunit: JBW_02725; beta-lysine 5,6-aminomutase beta subunit: JBW_02724.
* (3S,5S)-3,5-Diaminohexanoate <=> (S)-5-Amino-3-oxohexanoic acid. (3S,5S)-3,5-Diaminohexanoate + H2O + NAD+ <=> (S)-5-Amino-3-oxohexanoic acid + Ammonia + NADH + H+ (R03349, EC 1.4.1.11). Catalysed by L-erythro-3,5-diaminohexanoate dehydrogenase: JBW_02728.
* (S)-5-Amino-3-oxohexanoic acid <=> L-3-Aminobutyryl-CoA. (S)-5-Amino-3-oxohexanoic acid + Acetyl-CoA <=> L-3-Aminobutyryl-CoA + Acetoacetate (R10564, EC 2.3.1.247). Catalysed by 3-keto-5-aminohexanoate cleavage enzyme: JBW_02722, JBW_04693.
* L-3-Aminobutyryl-CoA <=> Crotonoyl-CoA. L-3-Aminobutyryl-CoA <=> Crotonoyl-CoA + Ammonia (R03030, EC 4.3.1.14). Catalysed by 3-aminobutyryl-CoA ammonia-lyase: JBW_02723.
* 5-Aminopentanoate <=> D-Proline (R02825, EC 1.4.1.12). Catalysed by 2,4-diaminopentanoate dehydrogenase: JBW_01651.
* Glutaconyl-1-CoA <=> Crotonoyl-CoA. Glutaconyl-1-CoA <=> Crotonoyl-CoA + CO2 (R03028, EC 1.3.8.6, 7.2.4.5). Catalysed by carboxybiotin decarboxylase: JBW_00116, JBW_01387, JBW_01690, JBW_01700.
* D-Lysine <=> 6-Amino-2-oxohexanoate. D-Lysine + 2-Oxo acid <=> 6-Amino-2-oxohexanoate + D-Amino acid (R02851, EC 2.6.1.21). Catalysed by D-alanine transaminase: JBW_02766.
* D-Lysine <=> (2R,5S)-2,5-Diaminohexanoate (R02852, EC 5.4.3.3). Catalysed by beta-lysine 5,6-aminomutase alpha subunit: JBW_02725; beta-lysine 5,6-aminomutase beta subunit: JBW_02724.
* (2R,5S)-2,5-Diaminohexanoate <=> 2-Amino-5-oxohexanoate. (2R,5S)-2,5-Diaminohexanoate + H2O + NAD+ <=> 2-Amino-5-oxohexanoate + Ammonia + NADH + H+ (R04687, EC 1.4.1.12). Catalysed by 2,4-diaminopentanoate dehydrogenase: JBW_01651.
* (2R,5S)-2,5-Diaminohexanoate <=> 2-Amino-5-oxohexanoate. (2R,5S)-2,5-Diaminohexanoate + H2O + NADP+ <=> 2-Amino-5-oxohexanoate + Ammonia + NADPH + H+ (R04688, EC 1.4.1.12). Catalysed by 2,4-diaminopentanoate dehydrogenase: JBW_01651.
* L-Serine <=> D-Serine (R00589, EC 5.1.1.10). Catalysed by amino-acid racemase: JBW_04045.
* D-Serine <=> Pyruvate. D-Serine <=> Pyruvate + Ammonia (R00221, EC 4.3.1.18). Catalysed by D-serine dehydratase: JBW_00837.
* L-Serine <=> Dehydroalanine. L-Serine <=> Dehydroalanine + H2O (R00590, EC 4.3.1.17). Catalysed by L-serine dehydratase: JBW_01831, JBW_01832.
* L-Serine <=> 5,10-Methylenetetrahydromethanopterin. L-Serine + 5,6,7,8-Tetrahydromethanopterin <=> 5,10-Methylenetetrahydromethanopterin + Glycine + H2O (R09099, EC 2.1.2.1). Catalysed by glycine hydroxymethyltransferase: JBW_00540, JBW_03282.
* D-Glycerate <=> 2-Hydroxy-3-oxopropanoate. D-Glycerate + NAD+ <=> 2-Hydroxy-3-oxopropanoate + NADH + H+ (R01745, EC 1.1.1.60). Catalysed by 2-hydroxy-3-oxopropionate reductase: JBW_04472, JBW_04479.
* D-Glycerate <=> 2-Hydroxy-3-oxopropanoate. D-Glycerate + NADP+ <=> 2-Hydroxy-3-oxopropanoate + NADPH + H+ (R01747, EC 1.1.1.60). Catalysed by 2-hydroxy-3-oxopropionate reductase: JBW_04472, JBW_04479.
* Hydroxyproline <=> L-1-Pyrroline-3-hydroxy-5-carboxylate. Hydroxyproline + NAD+ <=> L-1-Pyrroline-3-hydroxy-5-carboxylate + NADH + H+ (R03291, EC 1.5.1.2). Catalysed by pyrroline-5-carboxylate reductase: JBW_02053, JBW_03054.
* Hydroxyproline <=> L-1-Pyrroline-3-hydroxy-5-carboxylate. Hydroxyproline + NADP+ <=> L-1-Pyrroline-3-hydroxy-5-carboxylate + NADPH + H+ (R03293, EC 1.5.1.2). Catalysed by pyrroline-5-carboxylate reductase: JBW_02053, JBW_03054.
* Hydroxyproline <=> (S)-1-Pyrroline-5-carboxylate. Hydroxyproline <=> (S)-1-Pyrroline-5-carboxylate + H2O (R11819, EC 4.2.1.172). Catalysed by trans-4-hydroxy-L-proline dehydratase: JBW_04226.
* alpha-D-Ribose 1-phosphate <=> D-Ribose 5-phosphate (R01057, EC 5.4.2.2, 5.4.2.7). Catalysed by phosphoglucomutase: JBW_04249; phosphopentomutase: JBW_02555; phosphomannomutase / phosphoglucomutase: JBW_04424.
* UMP <=> UTP. UTP + H2O <=> UMP + Diphosphate (R00662, EC 3.6.1.-). Catalysed by nucleoside triphosphate pyrophosphatase: JBW_01727.
* UMP <=> Uridine. UMP + H2O <=> Uridine + Orthophosphate (R00963, EC 3.1.3.5). Catalysed by 5'-nucleotidase: JBW_01180; 5'/3'-nucleotidase: JBW_02261.
* UMP <=> Uracil. UMP + Diphosphate <=> Uracil + 5-Phospho-alpha-D-ribose 1-diphosphate (R00966, EC 2.4.2.9). Catalysed by uracil phosphoribosyltransferase: JBW_03485; pyrimidine operon attenuation protein / uracil phosphoribosyltransferase: JBW_02064.
* UMP <=> Uridine. UTP + Uridine <=> UDP + UMP (R00967). Catalysed by uridine kinase: JBW_02838.
* UMP <=> Uridine. GTP + Uridine <=> GDP + UMP (R00968, EC 2.7.1.48). Catalysed by uridine kinase: JBW_02838.
* UMP <=> Uridine. ITP + Uridine <=> IDP + UMP (R00970). Catalysed by uridine kinase: JBW_02838.
* UMP <=> Uridine. dGTP + Uridine <=> dGDP + UMP (R01880). Catalysed by uridine kinase: JBW_02838.
* UMP <=> Uridine. dTTP + Uridine <=> dTDP + UMP (R02097). Catalysed by uridine kinase: JBW_02838.
* UMP <=> Uridine. dCTP + Uridine <=> dCDP + UMP (R02327). Catalysed by uridine kinase: JBW_02838.
* UMP <=> Uridine. dUTP + Uridine <=> dUDP + UMP (R02332). Catalysed by uridine kinase: JBW_02838.
* Thiamin diphosphate <=> Thiamin monophosphate. Thiamin diphosphate + H2O <=> Thiamin monophosphate + Orthophosphate (R00615, EC 3.6.1.-). Catalysed by ribosome biogenesis GTPase / thiamine phosphate phosphatase: JBW_02088, JBW_03693.
* Thiamin diphosphate <=> Thiamin triphosphate. Thiamin diphosphate + ADP <=> Thiamin triphosphate + AMP (R11319, EC 2.7.4.3). Catalysed by adenylate kinase: JBW_03862.
* 1-Phosphatidyl-D-myo-inositol <=> Inositol 1-phosphate. 1-Phosphatidyl-D-myo-inositol + H2O <=> Inositol 1-phosphate + 1,2-Diacyl-sn-glycerol (R03332, EC 3.1.4.3). Catalysed by phospholipase C: JBW_01122.
* myo-Inositol <=> 2,4,6/3,5-Pentahydroxycyclohexanone. myo-Inositol + NAD+ <=> 2,4,6/3,5-Pentahydroxycyclohexanone + NADH + H+ (R01183, EC 1.1.1.18). Catalysed by myo-inositol 2-dehydrogenase / D-chiro-inositol 1-dehydrogenase: JBW_01421, JBW_01425.
* 2,4,6/3,5-Pentahydroxycyclohexanone <=> 3D-3,5/4-Trihydroxycyclohexane-1,2-dione. 2,4,6/3,5-Pentahydroxycyclohexanone <=> 3D-3,5/4-Trihydroxycyclohexane-1,2-dione + H2O (R02782, EC 4.2.1.44). Catalysed by inosose dehydratase: JBW_01418.
* 3D-3,5/4-Trihydroxycyclohexane-1,2-dione <=> 5-Deoxy-D-glucuronate. 3D-3,5/4-Trihydroxycyclohexane-1,2-dione + H2O <=> 5-Deoxy-D-glucuronate (R08603, EC 3.7.1.22). Catalysed by 3D-(3,5/4)-trihydroxycyclohexane-1,2-dione acylhydrolase (decyclizing): JBW_01419.
* 5-Deoxy-D-glucuronate <=> 2-Deoxy-5-keto-D-gluconic acid (R08503, EC 5.3.1.30). Catalysed by 5-deoxy-glucuronate isomerase: JBW_01417.
* Menaquinone <=> Menaquinol. Menaquinone + H+ + NADH <=> Menaquinol + NAD+ (R02964, EC 1.6.5.2). Catalysed by NAD(P)H dehydrogenase (quinone): JBW_03037.
* 2-Polyprenyl-6-methoxy-1,4-benzoquinone <=> 2-Polyprenyl-3-methyl-6-methoxy-1,4-benzoquinone. 2-Polyprenyl-6-methoxy-1,4-benzoquinone + S-Adenosyl-L-methionine <=> 2-Polyprenyl-3-methyl-6-methoxy-1,4-benzoquinone + S-Adenosyl-L-homocysteine (R08774). Catalysed by demethylmenaquinone methyltransferase / 2-methoxy-6-polyprenyl-1,4-benzoquinol methylase: JBW_04563.
* Links Ubiquinol and Ubiquinone. 2 Ubiquinol + Oxygen + 4 H+ <=> 2 Ubiquinone + 2 H2O + 4 H+ (R11325, EC 7.1.1.7). Catalysed by cytochrome bd ubiquinol oxidase subunit I: JBW_00431; cytochrome bd ubiquinol oxidase subunit II: JBW_00432.
* Carboxynorspermidine <=> Norspermidine. Carboxynorspermidine <=> Norspermidine + CO2 (R09082, EC 4.1.1.96). Catalysed by carboxynorspermidine decarboxylase: JBW_04291.
* meso-2,6-Diaminoheptanedioate <=> UDP-N-acetylmuramoyl-L-alanyl-gamma-D-glutamyl-meso-2,6-diaminopimelate. ATP + UDP-N-acetylmuramoyl-L-alanyl-D-glutamate + meso-2,6-Diaminoheptanedioate <=> ADP + Orthophosphate + UDP-N-acetylmuramoyl-L-alanyl-gamma-D-glutamyl-meso-2,6-diaminopimelate (R02788, EC 6.3.2.13). Catalysed by UDP-N-acetylmuramoyl-L-alanyl-D-glutamate--2,6-diaminopimelate ligase: JBW_02021.
* UDP-N-acetylmuramoyl-L-alanyl-gamma-D-glutamyl-meso-2,6-diaminopimelate <=> UDP-N-acetylmuramoyl-L-alanyl-D-glutamyl-6-carboxy-L-lysyl-D-alanyl-D-alanine. ATP + UDP-N-acetylmuramoyl-L-alanyl-gamma-D-glutamyl-meso-2,6-diaminopimelate + D-Alanyl-D-alanine <=> ADP + Orthophosphate + UDP-N-acetylmuramoyl-L-alanyl-D-glutamyl-6-carboxy-L-lysyl-D-alanyl-D-alanine (R04617, EC 6.3.2.10). Catalysed by UDP-N-acetylmuramoyl-tripeptide--D-alanyl-D-alanine ligase: JBW_02022.
* UDP-N-acetylmuramoyl-L-alanyl-D-glutamyl-6-carboxy-L-lysyl-D-alanyl-D-alanine <=> Undecaprenyl-diphospho-N-acetylmuramoyl-L-alanyl-D-glutamyl-meso-2,6-diaminopimeloyl-D-alanyl-D-alanine. UDP-N-acetylmuramoyl-L-alanyl-D-glutamyl-6-carboxy-L-lysyl-D-alanyl-D-alanine + di-trans,poly-cis-Undecaprenyl phosphate <=> UMP + Undecaprenyl-diphospho-N-acetylmuramoyl-L-alanyl-D-glutamyl-meso-2,6-diaminopimeloyl-D-alanyl-D-alanine (R05630, EC 2.7.8.13). Catalysed by phospho-N-acetylmuramoyl-pentapeptide-transferase: JBW_02023.
* Undecaprenyl-diphospho-N-acetylmuramoyl-L-alanyl-D-glutamyl-meso-2,6-diaminopimeloyl-D-alanyl-D-alanine <=> Undecaprenyl-diphospho-N-acetylmuramoyl-(N-acetylglucosamine)-L-alanyl-D-glutamyl-meso-2,6-diaminopimeloyl-D-alanyl-D-alanine. Undecaprenyl-diphospho-N-acetylmuramoyl-L-alanyl-D-glutamyl-meso-2,6-diaminopimeloyl-D-alanyl-D-alanine + UDP-N-acetyl-alpha-D-glucosamine <=> Undecaprenyl-diphospho-N-acetylmuramoyl-(N-acetylglucosamine)-L-alanyl-D-glutamyl-meso-2,6-diaminopimeloyl-D-alanyl-D-alanine + UDP (R05032, EC 2.4.1.227). Catalysed by UDP-N-acetylglucosamine--N-acetylmuramyl-(pentapeptide) pyrophosphoryl-undecaprenol N-acetylglucosamine transferase: JBW_02026.
* Sucrose <=> D-Glucose + D-Fructose. Sucrose + H2O <=> D-Fructose + D-Glucose (R00801, EC 3.2.1.20, 3.2.1.26). Catalysed by alpha-glucosidase: JBW_01004, JBW_01005, JBW_03105; beta-fructofuranosidase: JBW_00078, JBW_03635, JBW_03637.
* alpha,alpha'-Trehalose 6-phosphate <=> D-Glucose. H2O + alpha,alpha'-Trehalose 6-phosphate <=> D-Glucose + D-Glucose 6-phosphate (R00837, EC 3.2.1.122). Catalysed by maltose-6'-phosphate glucosidase: JBW_03101.
* Cellobiose <=> D-Glucose. Cellobiose + H2O <=> 2 D-Glucose (R00306, EC 3.2.1.21). Catalysed by beta-glucosidase: JBW_03406, JBW_04368.
* Cellulose <=> Cellodextrin. Cellulose + H2O <=> Cellulose + Cellodextrin (R11307, EC 3.2.1.4). Catalysed by endoglucanase: JBW_03171.
* Cellodextrin <=> Cellobiose. Cellodextrin + (n-2) H2O <=> (n-2) D-Glucose + Cellobiose (R02887, EC 3.2.1.21). Catalysed by beta-glucosidase: JBW_03406, JBW_04368.
* Cellodextrin <=> Cellobiose (R11308, EC 3.2.1.4). Catalysed by endoglucanase: JBW_03171.
* beta-D-Glucoside <=> D-Glucose. beta-D-Glucoside + H2O <=> D-Glucose + ROH (R03527, EC 3.2.1.21). Catalysed by beta-glucosidase: JBW_03406, JBW_04368.
* D-Glucarate <=> 5-Dehydro-4-deoxy-D-glucarate. D-Glucarate <=> 5-Dehydro-4-deoxy-D-glucarate + H2O (R02752, EC 4.2.1.40). Catalysed by glucarate dehydratase: JBW_04473, JBW_04475.
* D-Glucarate <=> 2-Dehydro-3-deoxy-D-glucarate. D-Glucarate <=> 2-Dehydro-3-deoxy-D-glucarate + H2O (R08056, EC 4.2.1.40). Catalysed by glucarate dehydratase: JBW_04473, JBW_04475.
* L-Xylulose <=> L-Xylulose 1-phosphate. ATP + L-Xylulose <=> ADP + L-Xylulose 1-phosphate (R01902, EC 2.7.1.5). Catalysed by rhamnulokinase: JBW_00914.
* L-Xylulose 1-phosphate <=> Glycolaldehyde. L-Xylulose 1-phosphate <=> Glycerone phosphate + Glycolaldehyde (R01785, EC 4.1.2.19). Catalysed by rhamnulose-1-phosphate aldolase: JBW_00916.
* L-Arabinose <=> L-Ribulose (R01761, EC 5.3.1.4). Catalysed by L-arabinose isomerase: JBW_02637.
* O-Succinyl-L-homoserine <=> 2-Oxobutanoate. O-Succinyl-L-homoserine + H2O <=> 2-Oxobutanoate + Succinate + Ammonia (R00999, EC 2.5.1.48). Catalysed by cystathionine gamma-synthase: JBW_01177, JBW_02931.
* O-Succinyl-L-homoserine <=> L-Homocysteine. O-Succinyl-L-homoserine + Hydrogen sulfide <=> L-Homocysteine + Succinate (R01288, EC 2.5.1.48). Catalysed by cystathionine gamma-synthase: JBW_01177, JBW_02931.
* 3-Hydroxyanthranilate <=> Cinnavalininate. 2 3-Hydroxyanthranilate + 4 Oxygen <=> Cinnavalininate + 2 Superoxide + 2 Hydrogen peroxide + 2 H+ (R02670, EC 1.11.1.6). Catalysed by catalase: JBW_04003.
* Nicotinate D-ribonucleotide <=> Nicotinate. Nicotinate D-ribonucleotide + Diphosphate + ADP + Orthophosphate <=> Nicotinate + 5-Phospho-alpha-D-ribose 1-diphosphate + ATP + H2O + H+ (R01724, EC 6.3.4.21). Catalysed by nicotinate phosphoribosyltransferase: JBW_01855.
* Nicotinate D-ribonucleotide <=> Deamino-NAD+. Deamino-NAD+ + H2O <=> AMP + Nicotinate D-ribonucleotide (R03004, EC 3.6.1.22). Catalysed by NAD+ diphosphatase: JBW_02546.
* Nicotinate D-ribonucleotide <=> Nicotinate D-ribonucleoside. Nicotinate D-ribonucleotide + H2O <=> Nicotinate D-ribonucleoside + Orthophosphate (R03346, EC 3.1.3.5). Catalysed by 5'-nucleotidase: JBW_01180; 5'/3'-nucleotidase: JBW_02261.
* Nicotinate D-ribonucleoside <=> Nicotinate. Nicotinate D-ribonucleoside + Orthophosphate <=> Nicotinate + alpha-D-Ribose 1-phosphate + H+ (R02295, EC 2.4.2.1). Catalysed by purine-nucleoside phosphorylase: JBW_02983.
* NAD+ <=> NADP+. ATP + NAD+ <=> ADP + NADP+ (R00104, EC 2.7.1.23). Catalysed by NAD+ kinase: JBW_02429.
* dGDP <=> dGTP. dGTP + Pyruvate <=> dGDP + Phosphoenolpyruvate (R01858, EC 2.7.1.40). Catalysed by pyruvate kinase: JBW_00872, JBW_02769.
* dGDP <=> dGMP. ATP + dGMP <=> ADP + dGDP (R02090, EC 2.7.4.8). Catalysed by guanylate kinase: JBW_00484, JBW_02071, JBW_03625.
* dCDP <=> dCMP. ATP + dCMP <=> ADP + dCDP (R01665, EC 2.7.4.25). Catalysed by CMP/dCMP kinase: JBW_02388.
* 4-Methyl-2-oxopentanoate <=> L-Leucine. L-Leucine + H2O + NAD+ <=> 4-Methyl-2-oxopentanoate + Ammonia + NADH + H+ (R01088, EC 1.4.1.9). Catalysed by leucine dehydrogenase: JBW_02682.
* 1,4-beta-D-Mannan <=> D-Mannose. 1,4-beta-D-Mannan + (n-1) H2O <=> n D-Mannose (R01332, EC 3.2.1.78). Catalysed by mannan endo-1,4-beta-mannosidase: JBW_04414.
* L-Alanine <=> Pyruvate. L-Alanine + NAD+ + H2O <=> Pyruvate + Ammonia + NADH + H+ (R00396, EC 1.4.1.1). Catalysed by alanine dehydrogenase: JBW_00064, JBW_04616.
* L-Alanine <=> D-Alanine (R00401, EC 5.1.1.1). Catalysed by alanine racemase: JBW_04609.
* L-Arginine <=> D-Arginine (R00567, EC 5.1.1.10). Catalysed by amino-acid racemase: JBW_04045.
* D-Arginine <=> 5-Guanidino-2-oxopentanoate. D-Arginine + 2-Oxo acid <=> 5-Guanidino-2-oxopentanoate + D-Amino acid (R02924, EC 2.6.1.21). Catalysed by D-alanine transaminase: JBW_02766.
* Indole <=> L-Tryptophan. L-Tryptophan + H2O <=> Indole + Pyruvate + Ammonia (R00673, EC 4.1.99.1). Catalysed by tryptophanase: JBW_04294.
* Indole <=> L-Tryptophan. L-Serine + Indole <=> L-Tryptophan + H2O (R00674, EC 4.2.1.20). Catalysed by tryptophan synthase alpha chain: JBW_01809; tryptophan synthase beta chain: JBW_01808.
* Pyridoxamine phosphate <=> Pyridoxamine. ATP + Pyridoxamine <=> ADP + Pyridoxamine phosphate (R02493, EC 2.7.1.35). Catalysed by pyridoxine kinase: JBW_01100, JBW_04270.
* D-Gluconic acid <=> 6-Phospho-D-gluconate. ATP + D-Gluconic acid <=> ADP + 6-Phospho-D-gluconate (R01737, EC 2.7.1.12). Catalysed by gluconokinase: JBW_00547, JBW_04506.
* 2-Dehydro-3-deoxy-D-gluconate <=> (4S)-4,6-Dihydroxy-2,5-dioxohexanoate. 2-Dehydro-3-deoxy-D-gluconate + NAD+ <=> (4S)-4,6-Dihydroxy-2,5-dioxohexanoate + NADH + H+ (R01542, EC 1.1.1.127). Catalysed by 2-dehydro-3-deoxy-D-gluconate 5-dehydrogenase: JBW_01061.
* O-Phospho-L-serine <=> L-Cysteine. O-Phospho-L-serine + Hydrogen sulfide <=> L-Cysteine + Orthophosphate (R07274, EC 2.5.1.47). Catalysed by cysteine synthase: JBW_02928.
* Thymine <=> Thymidine. Thymidine + Orthophosphate <=> Thymine + 2-Deoxy-D-ribose 1-phosphate (R01570, EC 2.4.2.2). Catalysed by pyrimidine-nucleoside phosphorylase: JBW_03767; purine/pyrimidine-nucleoside phosphorylase: JBW_01112, JBW_03053.
* dTTP <=> dTMP. dTTP + H2O <=> dTMP + Diphosphate (R11323, EC 3.6.1.-). Catalysed by nucleoside triphosphate pyrophosphatase: JBW_01727.
* Thymidine <=> dTMP. dTMP + H2O <=> Thymidine + Orthophosphate (R01569, EC 3.1.3.5). Catalysed by 5'-nucleotidase: JBW_01180; 5'/3'-nucleotidase: JBW_02261.
* 7,8-Diaminononanoate <=> 8-Amino-7-(carboxyamino)nonanoate. 7,8-Diaminononanoate + CO2 <=> 8-Amino-7-(carboxyamino)nonanoate (R12933, EC 6.3.3.3). Catalysed by dethiobiotin synthetase: JBW_00791, JBW_04117.
* Biotin <=> Biotinyl-5'-AMP. ATP + Biotin <=> Diphosphate + Biotinyl-5'-AMP (R01074, EC 6.3.4.15). Catalysed by BirA family transcriptional regulator, biotin operon repressor / biotin---[acetyl-CoA-carboxylase] ligase: JBW_01388, JBW_03941.
* Biotinyl-5'-AMP <=> Holo-[carboxylase]. Biotinyl-5'-AMP + Apo-[carboxylase] <=> AMP + Holo-[carboxylase] (R05145, EC 6.3.4.15). Catalysed by BirA family transcriptional regulator, biotin operon repressor / biotin---[acetyl-CoA-carboxylase] ligase: JBW_01388, JBW_03941.
* HCO3- <=> CO2. HCO3- + H+ <=> CO2 + H2O (R10092, EC 4.2.1.1). Catalysed by carbonic anhydrase: JBW_00883, JBW_02151.
* Starch <=> Dextrin. Starch <=> Dextrin + Maltose (R02112, EC 3.2.1.133). Catalysed by cyclomaltodextrinase / maltogenic alpha-amylase / neopullulanase: JBW_03102.
* Cyclomaltodextrin <=> Maltodextrin. Cyclomaltodextrin + H2O <=> Maltodextrin (R03122, EC 3.2.1.54). Catalysed by cyclomaltodextrinase / maltogenic alpha-amylase / neopullulanase: JBW_03102.
* Maltodextrin <=> Maltose. Maltodextrin + H2O <=> Maltose (R11262, EC 3.2.1.133). Catalysed by cyclomaltodextrinase / maltogenic alpha-amylase / neopullulanase: JBW_03102.
* Maltose <=> D-Glucose. Maltose + H2O <=> 2 D-Glucose (R00028, EC 3.2.1.20). Catalysed by alpha-glucosidase: JBW_01004, JBW_01005, JBW_03105.
* S-Adenosyl-L-homocysteine <=> S-Inosyl-L-homocysteine. S-Adenosyl-L-homocysteine + H2O <=> S-Inosyl-L-homocysteine + Ammonia (R00193, EC 3.5.4.28). Catalysed by 5-methylthioadenosine/S-adenosylhomocysteine deaminase: JBW_02267.
* Tetrahydrobiopterin <=> 7,8-Dihydrobiopterin. Tetrahydrobiopterin + NADP+ <=> 7,8-Dihydrobiopterin + NADPH + H+ (R11765, EC 1.5.1.3). Catalysed by dihydrofolate reductase: JBW_04267.
* Naringenin <=> Naringenin 7-O-beta-D-glucoside. Naringenin 7-O-beta-D-glucoside + H2O <=> Naringenin + beta-D-Glucose (R13081, EC 3.2.1.21). Catalysed by beta-glucosidase: JBW_03406, JBW_04368.
* (2S)-3-Sulfolactaldehyde <=> (S)-3-Sulfolactate. (2S)-3-Sulfolactaldehyde + NAD+ + H2O <=> (S)-3-Sulfolactate + NADH + H+ (R11677, EC 1.2.1.97). Catalysed by 3-sulfolactaldehyde dehydrogenase: JBW_04526.
* (S)-4-Hydroxymandelonitrile <=> Dhurrin. Dhurrin + H2O <=> (S)-4-Hydroxymandelonitrile + beta-D-Glucose (R10035, EC 3.2.1.21). Catalysed by beta-glucosidase: JBW_03406, JBW_04368.
* Reduced FMN <=> Prenylated FMNH2. Dimethylallyl phosphate + Reduced FMN <=> Prenylated FMNH2 + Orthophosphate (R11225, EC 2.5.1.129). Catalysed by flavin prenyltransferase: JBW_02222.
* L-Ribulose 5-phosphate <=> L-Ribulose. ATP + L-Ribulose <=> ADP + L-Ribulose 5-phosphate (R02439, EC 2.7.1.16). Catalysed by L-ribulokinase: JBW_02639.
* Methylamine <=> N-Methyl-L-glutamate. Methylamine + L-Glutamate <=> Ammonia + N-Methyl-L-glutamate (R01586, EC 2.1.1.21). Catalysed by methylamine---glutamate N-methyltransferase subunit C: JBW_02807, JBW_04538.
* Molybdoenzyme molybdenum cofactor <=> Guanylyl molybdenum cofactor. Molybdoenzyme molybdenum cofactor + GTP <=> Guanylyl molybdenum cofactor + Diphosphate (R11581, EC 2.7.7.77). Catalysed by molybdenum cofactor guanylyltransferase: JBW_03702.
* Molybdoenzyme molybdenum cofactor <=> Cytidylyl molybdenum cofactor. Molybdoenzyme molybdenum cofactor + CTP <=> Cytidylyl molybdenum cofactor + Diphosphate (R11582, EC 2.7.7.76). Catalysed by molybdenum cofactor cytidylyltransferase: JBW_01074.
* 5-Oxoproline <=> L-Glutamate. ATP + 5-Oxoproline + 2 H2O <=> ADP + Orthophosphate + L-Glutamate (R00251, EC 3.5.2.9). Catalysed by 5-oxoprolinase (ATP-hydrolysing) subunit A: JBW_00363.
* Propanoate <=> Propanoyl-CoA. Acetyl-CoA + Propanoate <=> Acetate + Propanoyl-CoA (R00928, EC 2.8.3.1). Catalysed by propionate CoA-transferase: JBW_01146, JBW_01414, JBW_03271, JBW_04124.
* Propanoate <=> Propanoyl phosphate. ATP + Propanoate <=> ADP + Propanoyl phosphate (R01353, EC 2.7.2.1). Catalysed by acetate kinase: JBW_02110.
* D-Tagatose 6-phosphate <=> D-Tagatose 1,6-bisphosphate. D-Tagatose 6-phosphate + ATP <=> D-Tagatose 1,6-bisphosphate + ADP (R03236, EC 2.7.1.11). Catalysed by 6-phosphofructokinase 1: JBW_02610, JBW_03140, JBW_03328, JBW_03341; ATP-dependent phosphofructokinase / diphosphate-dependent phosphofructokinase: JBW_03250, JBW_03474, JBW_03901, JBW_04070.
* D-Tagatose 1,6-bisphosphate <=> D-Glyceraldehyde 3-phosphate. D-Tagatose 1,6-bisphosphate <=> Glycerone phosphate + D-Glyceraldehyde 3-phosphate (R01069, EC 4.1.2.40). Catalysed by tagatose 1,6-diphosphate aldolase GatY/KbaY: JBW_03253; D-tagatose-1,6-bisphosphate aldolase subunit GatZ/KbaZ: JBW_04009.
* D-Tagatose 6-phosphate <=> D-Tagatose 1,6-bisphosphate. CTP + D-Tagatose 6-phosphate <=> CDP + D-Tagatose 1,6-bisphosphate (R03237, EC 2.7.1.11). Catalysed by 6-phosphofructokinase 1: JBW_02610, JBW_03140, JBW_03328, JBW_03341.
* D-Tagatose 6-phosphate <=> D-Tagatose 1,6-bisphosphate. UTP + D-Tagatose 6-phosphate <=> UDP + D-Tagatose 1,6-bisphosphate (R03238, EC 2.7.1.11). Catalysed by 6-phosphofructokinase 1: JBW_02610, JBW_03140, JBW_03328, JBW_03341.
* D-Tagatose 6-phosphate <=> D-Tagatose 1,6-bisphosphate. ITP + D-Tagatose 6-phosphate <=> IDP + D-Tagatose 1,6-bisphosphate (R03239, EC 2.7.1.11). Catalysed by 6-phosphofructokinase 1: JBW_02610, JBW_03140, JBW_03328, JBW_03341.
* Glycerone <=> Glycerone phosphate. Phosphoenolpyruvate + Glycerone <=> Pyruvate + Glycerone phosphate (R01012, EC 2.7.1.121). Catalysed by phosphoenolpyruvate---glycerone phosphotransferase subunit DhaK: JBW_03931; phosphoenolpyruvate---glycerone phosphotransferase subunit DhaL: JBW_03930; phosphoenolpyruvate---glycerone phosphotransferase subunit DhaM: JBW_03929.
* Putrescine <=> 4-Aminobutyraldehyde. Putrescine + 2-Oxoglutarate <=> 4-Aminobutyraldehyde + L-Glutamate (R01155, EC 2.6.1.82). Catalysed by putrescine aminotransferase: JBW_01313.
* Carboxyspermidine <=> Spermidine. Carboxyspermidine <=> Spermidine + CO2 (R09081, EC 4.1.1.96). Catalysed by carboxynorspermidine decarboxylase: JBW_04291.
* 3,4-Dihydroxymandelaldehyde <=> 3,4-Dihydroxyphenylethyleneglycol. 3,4-Dihydroxyphenylethyleneglycol + NAD+ <=> 3,4-Dihydroxymandelaldehyde + NADH + H+ (R04880, EC 1.1.1.1). Catalysed by acetaldehyde dehydrogenase / alcohol dehydrogenase: JBW_04060; alcohol dehydrogenase: JBW_03313.
* L-Glutamate 5-semialdehyde <=> L-Glutamate. L-Glutamate 5-semialdehyde + NAD+ + H2O <=> L-Glutamate + NADH + H+ (R00245, EC 1.2.1.88). Catalysed by 1-pyrroline-5-carboxylate dehydrogenase: JBW_01407.
* 3'-Phosphoadenylyl sulfate <=> Adenylyl sulfate. 3'-Phosphoadenylyl sulfate + H2O <=> Adenylyl sulfate + Orthophosphate (R00508, EC 3.1.3.7). Catalysed by bifunctional oligoribonuclease and PAP phosphatase NrnA: JBW_02339.
* Galactitol <=> Galactitol 1-phosphate. Galactitol + Protein N(pi)-phospho-L-histidine <=> Galactitol 1-phosphate + Protein histidine (R05570, EC 2.7.1.200). Catalysed by galactitol PTS system EIIA component: JBW_00097, JBW_00961, JBW_03326, JBW_03338, JBW_04260; galactitol PTS system EIIB component: JBW_00095, JBW_00962, JBW_03325, JBW_03337, JBW_04258; galactitol PTS system EIIC component: JBW_00096, JBW_00963, JBW_03324, JBW_03336, JBW_04257.
* D-Galactose <=> D-Tagatose (R13545, EC 5.3.1.4). Catalysed by L-arabinose isomerase: JBW_02637.
* Arabinan <=> L-Arabinose. Arabinan + H2O <=> Arabinan + L-Arabinose (R01762, EC 3.2.1.55). Catalysed by alpha-L-arabinofuranosidase: JBW_02644.
* Raffinose <=> Melibiose. Raffinose + H2O <=> Melibiose + D-Fructose (R02410, EC 3.2.1.26). Catalysed by beta-fructofuranosidase: JBW_00078, JBW_03635, JBW_03637.
* Stachyose <=> D-Gal alpha 1->6D-Gal alpha 1->6D-Glucose. Stachyose + H2O <=> D-Gal alpha 1->6D-Gal alpha 1->6D-Glucose + D-Fructose (R03635, EC 3.2.1.26). Catalysed by beta-fructofuranosidase: JBW_00078, JBW_03635, JBW_03637.
* sn-Glycerol 3-phosphate <=> Glycerone phosphate. sn-Glycerol 3-phosphate + NAD+ <=> Glycerone phosphate + NADH + H+ (R00842, EC 1.1.1.94). Catalysed by glycerol-3-phosphate dehydrogenase (NAD(P)+): JBW_00219.
* sn-Glycerol 3-phosphate <=> Glycerone phosphate. sn-Glycerol 3-phosphate + NADP+ <=> Glycerone phosphate + NADPH + H+ (R00844, EC 1.1.1.94). Catalysed by glycerol-3-phosphate dehydrogenase (NAD(P)+): JBW_00219.
* sn-Glycerol 3-phosphate <=> Glycerol. ATP + Glycerol <=> ADP + sn-Glycerol 3-phosphate (R00847, EC 2.7.1.30). Catalysed by glycerol kinase: JBW_00867.
* sn-Glycerol 3-phosphate <=> Glycerone phosphate. sn-Glycerol 3-phosphate + FAD <=> Glycerone phosphate + FADH2 (R00848, EC 1.1.5.3). Catalysed by glycerol-3-phosphate dehydrogenase: JBW_00868, JBW_02939; glycerol-3-phosphate dehydrogenase subunit B: JBW_00869; glycerol-3-phosphate dehydrogenase subunit C: JBW_00870.
* sn-Glycerol 3-phosphate <=> 1-Acyl-sn-glycerol 3-phosphate. Acyl phosphate + sn-Glycerol 3-phosphate <=> 1-Acyl-sn-glycerol 3-phosphate + Orthophosphate (R12241, EC 2.3.1.275). Catalysed by acyl phosphate:glycerol-3-phosphate acyltransferase: JBW_02379.
* 1,2-Diacyl-sn-glycerol <=> Phosphatidate. ATP + 1,2-Diacyl-sn-glycerol <=> ADP + Phosphatidate (R02240, EC 2.7.1.107). Catalysed by diacylglycerol kinase (ATP): JBW_02932.
* 1,2-Diacyl-sn-glycerol <=> 3-D-Glucosyl-1,2-diacylglycerol. UDP-glucose + 1,2-Diacyl-sn-glycerol <=> UDP + 3-D-Glucosyl-1,2-diacylglycerol (R02689, EC 2.4.1.315). Catalysed by processive 1,2-diacylglycerol beta-glucosyltransferase: JBW_01121, JBW_01953.
